One subsystem of SRR9205606.asm1 (Gibbons-Lab/2021_microbiome_course_data), a genome-scale metabolic model of an organism or community that the file does not name: 28 reactions and 30 genes.
The model file names no subsystems; reactions are grouped by the subsystem or pathway that their identifiers have in BiGG, VMH, KEGG or MetaCyc, so a group may be only a fragment of its pathway.

- L-Aspartate + GTP + IMP => N6-(1,2-Dicarboxyethyl)-AMP + GDP + 2 H+ + Phosphate in the cytosol. Adenylosuccinate synthase (EC 6.3.4.4), encoded by k141_100_16.
- N6-(1,2-Dicarboxyethyl)-AMP <=> AMP + Fumarate in the cytosol. Adenylsuccinate lyase (EC 4.3.2.2), encoded by k141_128_35.
- (S)-2-[5-Amino-1-(5-phospho-D-ribosyl)imidazole-4-carboxamido]succinate <=> 5-Amino-1-(5-Phospho-D-ribosyl)imidazole-4-carboxamide + Fumarate in the cytosol. Adenylosuccinate lyase (EC 4.3.2.2), encoded by k141_128_35.
- 10-Formyltetrahydrofolate + 5-Amino-1-(5-Phospho-D-ribosyl)imidazole-4-carboxamide <=> 5-Formamido-1-(5-phospho-D-ribosyl)imidazole-4-carboxamide + 5,6,7,8-Tetrahydrofolate in the cytosol. Phosphoribosylaminoimidazolecarboxamide formyltransferase (EC 2.1.2.3), encoded by k141_96_11 or k141_99_86.
- H2O + IMP <=> 5-Formamido-1-(5-phospho-D-ribosyl)imidazole-4-carboxamide in the cytosol. IMP cyclohydrolase (EC 2.1.2.3, 3.5.4.10), encoded by k141_96_11 or k141_99_86.
- 10-Formyltetrahydrofolate + N1-(5-Phospho-D-ribosyl)glycinamide <=> N2-Formyl-N1-(5-phospho-D-ribosyl)glycinamide + H+ + 5,6,7,8-Tetrahydrofolate in the cytosol. Phosphoribosylglycinamide formyltransferase (EC 2.1.2.2), encoded by k141_105_49 or k141_137_139 or k141_33_236 or k141_61_18.
- ATP + N2-Formyl-N1-(5-phospho-D-ribosyl)glycinamide + L-Glutamine + H2O => ADP + 2-(Formamido)-N1-(5-phospho-D-ribosyl)acetamidine + L-Glutamate + 2 H+ + Phosphate in the cytosol. Phosphoribosylformylglycinamidine synthase (EC 6.3.5.3), encoded by k141_108_35.
- ATP + 2-(Formamido)-N1-(5-phospho-D-ribosyl)acetamidine => ADP + 5-amino-1-(5-phospho-D-ribosyl)imidazole + H+ + Phosphate in the cytosol. Phosphoribosylaminoimidazole synthase (EC 6.3.3.1), encoded by k141_61_18.
- 5-amino-1-(5-phospho-D-ribosyl)imidazole + ATP + Bicarbonate => 5-phosphoribosyl-5-carboxyaminoimidazole + ADP + H+ + Phosphate in the cytosol. Phosphoribosylaminoimidazole carboxylase (EC 6.3.4.18), encoded by k141_33_236 or k141_79_119.
- 5-amino-1-(5-phospho-D-ribosyl)imidazole-4-carboxylate <=> 5-phosphoribosyl-5-carboxyaminoimidazole in the cytosol. Phosphoribosylaminoimidazole carboxylase (mutase rxn) (EC 5.4.99.18), encoded by k141_79_119.
- (S)-Dihydroorotate + Fumarate => Orotate + Succinate in the cytosol. Fumarate dependent DHORD (EC 1.3.98.1), encoded by k141_104_21 or k141_33_6.
- Orotidine 5'-phosphate + Diphosphate <=> Orotate + 5-Phospho-alpha-D-ribose 1-diphosphate in the cytosol. Orotate phosphoribosyltransferase (EC 2.4.2.10), encoded by k141_96_109.
- L-Glutamine + H2O + 5-Phospho-alpha-D-ribose 1-diphosphate => L-Glutamate + Diphosphate + 5-Phospho-beta-D-ribosylamine in the cytosol. Glutamine phosphoribosyldiphosphate amidotransferase (EC 2.4.2.14), encoded by k141_42_15 or k141_99_126.
- ATP + Glycine + 5-Phospho-beta-D-ribosylamine <=> ADP + N1-(5-Phospho-D-ribosyl)glycinamide + H+ + Phosphate in the cytosol. Phosphoribosylglycinamide synthase (EC 6.3.4.13), encoded by k141_61_18.
- ATP + Formate + N1-(5-Phospho-D-ribosyl)glycinamide => ADP + N2-Formyl-N1-(5-phospho-D-ribosyl)glycinamide + H+ + Phosphate in the cytosol. GAR transformylase-T (EC 2.1.2.-), encoded by k141_105_49 or k141_33_236.
- L-Aspartate + Carbamoyl phosphate => N-Carbamoyl-L-aspartate + H+ + Phosphate in the cytosol. Aspartate carbamoyltransferase (EC 2.1.3.2), encoded by k141_33_204 or k141_99_128 or (k141_27_6 and k141_33_204).
- (S)-Dihydroorotate + H2O <=> N-Carbamoyl-L-aspartate + H+ in the cytosol. Dihydroorotase (EC 3.5.2.3), encoded by k141_27_6 or k141_96_249 or k141_99_128.
- ATP + L-Glutamine + H2O + UTP => ADP + CTP + L-Glutamate + 2 H+ + Phosphate in the cytosol. CTP synthase (glutamine) (EC 6.3.4.2), encoded by k141_99_184.
- (S)-Dihydroorotate + Ubiquinone-8 => Orotate + Ubiquinol-8 in the cytosol. Dihydoorotic acid dehydrogenase (quinone8), encoded by k141_33_7 or (k141_33_6 and k141_33_7).
- (S)-Dihydroorotate + Menaquinone 8 => Menaquinol 8 + Orotate in the cytosol. Dihydroorotic acid (menaquinone-8), encoded by k141_33_6 and k141_33_7.
- (S)-Dihydroorotate + O2 => Hydrogen peroxide + Orotate in the cytosol. Dihydoorotic acid dehydrogenase  irreversible (EC 1.3.99.11), encoded by k141_33_6 or (k141_33_6 and k141_33_7).
- H2O + IMP + NAD+ => H+ + NADH + Xanthosine 5'-phosphate in the cytosol. IMP dehydrogenase (EC 1.1.1.205), encoded by k141_128_21.
- ATP + Ammonium + Xanthosine 5'-phosphate => AMP + GMP + 2 H+ + Diphosphate in the cytosol. GMP synthase (EC 6.3.5.2), encoded by k141_62_95 or k141_9_20.
- DATP + GMP <=> DADP + GDP in the cytosol. Guanylate kinase  GMPdATP (EC 2.7.4.8), encoded by k141_132_38.
- ATP + L-Glutamine + H2O + Xanthosine 5'-phosphate => AMP + L-Glutamate + GMP + 2 H+ + Diphosphate in the cytosol. GMP synthase (EC 6.3.5.2), encoded by k141_62_95 or k141_9_20.
- H+ + Orotidine 5'-phosphate => CO2 + UMP in the cytosol. Orotidine-5'-phosphate decarboxylase (EC 4.1.1.23), encoded by k141_87_4.
- 5-amino-1-(5-phospho-D-ribosyl)imidazole-4-carboxylate + L-Aspartate + ATP => (S)-2-[5-Amino-1-(5-phospho-D-ribosyl)imidazole-4-carboxamido]succinate + ADP + H+ + Phosphate in the cytosol. Phosphoribosylaminoimidazolesuccinocarboxamide synthase (EC 6.3.2.6), encoded by k141_62_123.
- Alpha-D-Ribose 5-phosphate + Uracil <=> H2O + Pseudouridine 5 phosphate in the cytosol. YUMP synthetase, encoded by k141_61_62 or (k141_15_1 and k141_96_130).

Genes: k141_128_35, k141_100_16, k141_96_11, k141_99_86, k141_33_236, k141_79_119, k141_33_204, k141_99_128, k141_27_6, k141_99_184, k141_33_7, k141_33_6, k141_104_21, k141_96_249, k141_105_49, k141_137_139, k141_61_18, k141_132_38, k141_42_15, k141_99_126, k141_62_95, k141_9_20, k141_128_21, k141_87_4, k141_96_109, k141_62_123, k141_108_35, k141_61_62, k141_15_1, k141_96_130

Subsystem: Purine and Pyrimidine Biosynthesis